One subsystem of YL31 (AGStecher/OMM12-Resource), a genome-scale metabolic model of Flavonifractor plautii: 3 reactions and 1 gene.

- HMG-CoA -> Acetyl-CoA + Acetoacetate in the cytosol. (S)-3-hydroxy-3-methylglutaryl-CoA acetoacetate-lyase (acetyl-CoA-forming) (EC 4.1.3.4), no gene assigned. KEGG R01360; MetaNetX MNXR106950.
- 2 H+ + 2 NADH + HMG-CoA -> 2 NAD + CoA + Mevalonic acid in the cytosol. (R)-Mevalonate:NAD+ oxidoreductase (CoA-acetylating) (EC 1.1.1.88), encoded by QQR04654_1. KEGG R02081; MetaNetX MNXR107303.
- 3-Hydroxy-3-(4-methylpent-3-en-1-yl)glutaryl-CoA <-> Acetate + 7-Methyl-3-oxo-6-octenoyl-CoA in the cytosol. 3-hydroxy-3-(4-methylpent-3-en-1-yl)glutaryl-CoA acetate-lyase (7-methyl-3-oxooct-6-enoyl-CoA-forming) (EC 4.1.3.4), no gene assigned. KEGG R08090; MetaNetX MNXR111669.

Subsystem: mevalonate degradation